One subsystem of Path2Models BMID000000140291, a genome-scale metabolic model of Bacillus cereus (strain ATCC 14579 / DSM 31): 15 reactions and 33 genes.
The model assigns no subsystems; reactions are grouped by the KEGG pathway of their KEGG reaction, so a group may be only a fragment of its pathway. Arrows are two-way because the pipeline did not curate directions.

1. ATP:(R)-glycerate 3-phosphotransferase, EC 2.7.1.31
   H(+) + 3-phospho-D-glycerate + ADP <=> D-glycerate + ATP  (intracellular)
   Genes: BC0184 or MetaCyc_GJEU_186_MONOMER
   KEGG R01514

2. D-Glyceraldehyde:NAD+ oxidoreductase, EC 1.2.1.3
   H2O + D-glyceraldehyde + NAD(+) <=> 2 H(+) + NADH(2-) + D-glycerate  (intracellular)
   Genes: BC1285 or BC2832 or BC3555 or MetaCyc_GJEU_2831_MONOMER or MetaCyc_GJEU_3551_MONOMER
   KEGG R01752

3. propane-1,3-diol:NAD+ 1-oxidoreductase, EC 1.1.1.202
   H(+) + NADH(2-) + 3-hydroxypropanal <=> propane-1,3-diol + NAD(+)  (intracellular)
   Genes: BC2176 or MetaCyc_GJEU_2176_MONOMER
   KEGG R03119

4. triacylglycerol acylhydrolase, EC 3.1.1.3, 3.1.1.34, 3.1.1.79
   H2O + a triacylglycerol <=> H(+) + 1,2-diacyl-sn-glycerol + fatty acid anion  (intracellular)
   Genes: BC4862 or MetaCyc_GJEU_1027_MONOMER or MetaCyc_GJEU_2141_MONOMER or MetaCyc_GJEU_2519_MONOMER or MetaCyc_GJEU_4341_MONOMER or MetaCyc_GJEU_4855_MONOMER
   KEGG R01369, R02250

5. UDPglucose:1,2-diacylglycerol 3-D-glucosyltransferase, EC 2.4.1.157
   H(+) + UDP + 3-D-Glucosyl-1,2-diacylglycerol <=> UDP-D-glucose(2-) + 1,2-diacyl-sn-glycerol  (intracellular)
   Genes: BC0493
   KEGG R02689

6. 1,2-diacyl-sn-glycerol acylhydrolase, EC 3.1.1.-, 3.1.1.3, 3.1.1.79
   H2O + 1,2-diacyl-sn-glycerol <=> H(+) + a monoacylglycerol + fatty acid anion  (intracellular)
   Genes: BC4862
   KEGG R02687, R05209

7. 1-acylglycerol acylhydrolase, EC 3.1.1.23, 3.1.1.79
   H2O + a monoacylglycerol <=> H(+) + fatty acid anion + alditol  (intracellular)
   KEGG R01351, R07293

8. ATP:glycerol 3-phosphotransferase, EC 2.7.1.30
   H(+) + sn-glycerol 3-phosphate(2-) + ADP <=> ATP + alditol  (intracellular)
   Genes: BC1035 or MetaCyc_GJEU_1035_MONOMER
   KEGG R00847

9. sn-glycerol-3-phosphate phosphohydrolase, EC 3.1.3.21
   H2O + sn-glycerol 3-phosphate(2-) <=> alditol + phosphate  (intracellular)
   Genes: BC1035
   KEGG R00841

10. ATP:1,2-diacylglycerol 3-phosphotransferase, EC 2.7.1.107
   H(+) + a 1,2-diacylglycerol-3-phosphate + ADP <=> ATP + 1,2-diacyl-sn-glycerol  (intracellular)
   Genes: BC4299 or MetaCyc_GJEU_4295_MONOMER
   KEGG R02240

11. 1,2-diacyl-sn-glycerol 3-phosphate phosphohydrolase, EC 3.1.3.4, 3.1.3.81
   1,2-diacyl-sn-glycerol + phosphate <=> a 1,2-diacylglycerol-3-phosphate + H2O  (intracellular)
   Genes: BC4299
   KEGG R02239

12. acyl-CoA:1-acyl-sn-glycerol-3-phosphate 2-O-acyltransferase, EC 2.3.1.51
   a 1,2-diacylglycerol-3-phosphate + CoA <=> 1-acyl-sn-glycerol 3-phosphate + acyl-CoA  (intracellular)
   Genes: BC0228 or BC2195 or MetaCyc_GJEU_230_MONOMER or MetaCyc_GJEU_2195_MONOMER
   KEGG R02241

13. acyl-CoA:sn-glycerol-3-phosphate 1-O-acyltransferase, EC 2.3.1.15
   CoA + 1-acyl-sn-glycerol 3-phosphate <=> acyl-CoA + sn-glycerol 3-phosphate(2-)  (intracellular)
   Genes: BC3604 or BC3851 or MetaCyc_GJEU_2398_MONOMER or MetaCyc_GJEU_3600_MONOMER or MetaCyc_GJEU_3847_MONOMER
   KEGG R00851

14. acyl-CoA:1,2-diacyl-sn-glycerol O-acyltransferase, EC 2.3.1.20
   CoA + a triacylglycerol <=> acyl-CoA + 1,2-diacyl-sn-glycerol  (intracellular)
   Genes: BC4862
   KEGG R02251

15. ATP:glycerone phosphotransferase, EC 2.7.1.29
   H(+) + ADP + glycerone phosphate <=> ATP + glycerone  (intracellular)
   Genes: BC0979 or BC0981 or MetaCyc_GJEU_979_MONOMER or MetaCyc_GJEU_981_MONOMER
   KEGG R01011

Subsystem: Glycerolipid metabolism